AGORA2 Bacillus cereus m1293: Bile acid synthesis
Organism: Bacillus cereus m1293
3 reactions and 8 genes.

reaction | equation | compartment | EC | gene rule | PMID
Propanoyl Coenzyme A C-Acyltransferase cytosolic | 3a,7a-Dihydroxy-5b-24-oxocholestanoyl-CoA + CoA => chenodeoxycholoyl coenzyme a + Propanoyl-CoA | cytosol | - | WP_001084168.1 | -
Palmitoyl Coenzyme A Hydrolase | choloyl-CoA(4-) + H2O => Cholate + CoA + H+ | cytosol | - | WP_000134898.1 or BCERE0001_RS10965 | -
Alcohol Dehydrogenase Bile Acid Biosynthesis | NAD+ + 5beta-cholestane-3alpha,7alpha,26-triol <=> H+ + NADH + 3alpha,7alpha-dihydroxy-5beta-cholestan-26-al | cytosol | - | WP_001158503.1 or BCERE0001_RS20555 or BCERE0001_RS11365 or WP_000546061.1 or WP_000645257.1 | -

Genes: WP_001084168.1, WP_000134898.1, BCERE0001_RS10965, WP_001158503.1, BCERE0001_RS20555, BCERE0001_RS11365, WP_000546061.1, WP_000645257.1